Novobiocin biosynthesis - Bacillus subtilis subsp. subtilis BSP1
KEGG pathway bsl00401
Organism: Bacillus subtilis subsp. subtilis BSP1 (Prokaryotes > Bacteria > Bacilli > Bacillus)
Genes are placed on KEGG's reference pathway by orthology. The organism may not use every step.
Class: Metabolism > Biosynthesis of other secondary metabolites

Reactions:
  L-Tyrosine <=> 3-(4-Hydroxyphenyl)pyruvate. L-Tyrosine + 2-Oxoglutarate <=> 3-(4-Hydroxyphenyl)pyruvate + L-Glutamate (R00734, EC 2.6.1.1, 2.6.1.9). Catalysed by aspartate aminotransferase: A7A1_2926; histidinol-phosphate aminotransferase: A7A1_2951; aspartate aminotransferase: A7A1_3770.
  Prephenate => 3-(4-Hydroxyphenyl)pyruvate. Prephenate + NAD+ <=> 3-(4-Hydroxyphenyl)pyruvate + CO2 + NADH + H+ (R01728, EC 1.3.1.12). Catalysed by prephenate dehydrogenase: A7A1_2950.

Compounds on the reference map, across all species:
L-Tyrosine; L-Proline; Prephenate; 3-(4-Hydroxyphenyl)pyruvate; Coumermycin A1; Novobiocin; Clorobiocin; 3-Dimethylallyl-4-hydroxyphenylpyruvate; 3-Dimethylallyl-4-hydroxymandelic acid; 3-Dimethylallyl-4-hydroxybenzoate; 3-Dimethylallyl-4-hydroxybenzaldehyde; 3-Dimethylallyl-beta-hydroxy-L-tyrosyl-[pcp]; L-Tyrosyl-[pcp]; beta-Hydroxy-L-tyrosyl-[pcp]; beta-Keto-L-tyrosyl-[pcp]; 2-Hydroxy-beta-keto-L-tyrosyl-[pcp]; 3-Amino-4,7-dihydroxycoumarin; 3-Amino-4,7-dihydroxy-8-chlorocoumarin; L-Prolyl-[pcp]; Chlorobiocic acid; Novclobiocin 105; Novclobiocin 104; Novobiocic acid; Demethyldecarbamoylnovobiocin; Decarbamoylnovobiocin; 3-Methylpyrrole-2,4-dicarboxylic acid; Coumermic acid; Coumermycin D; dTDP-5-dimethyl-L-lyxose; Pyrrole-2-carbonyl-[pcp]; 8-Demethylnovobiocic acid; 5-[[(4,7-Dihydroxy-2-oxo-2H-1-benzopyran-3-yl)amino]carbonyl]-4-methyl-1H-pyrrole-3-carboxylate

Related pathways:
  Arginine and proline metabolism; Phenylalanine, tyrosine and tryptophan biosynthesis; Polyketide sugar unit biosynthesis
